Chlorocyclohexane and chlorobenzene degradation in Escherichia coli O103:H2 (strain 12009 / EHEC)
Subsystem of Path2Models BMID000000141519, a genome-scale metabolic model of Escherichia coli O103:H2 (strain 12009 / EHEC). It holds 8 reactions and 4 genes.
The model assigns no subsystems; reactions are grouped by the KEGG pathway of their KEGG reaction, so a group may be only a fragment of its pathway. Arrows are two-way because the pipeline did not curate directions.

1. 4-carboxymethylenebut-2-en-4-olide lactonohydrolase (MNXR60298_i), EC 3.1.1.45
   H2O + trans-dienelactone <-> H(+) + maleylacetate  (intracellular)
   Genes: ECO103_3684 or ECO103_4333
   KEGG R06838

2. 4-Carboxymethylenebut-2-en-4-olide lactonohydrolase (MNXR10798_i), EC 3.1.1.45
   H2O + 4-carboxylatomethylenebut-2-en-4-olide <-> H(+) + maleylacetate  (intracellular)
   Genes: ECO103_3684 or ECO103_4333
   KEGG R03893

3. 4-carboxymethylenebut-2-en-4-olide lactonohydrolase (MNXR60296_i), EC 3.1.1.45
   H2O + 2,5-dichloro-trans-dienelactone <-> H(+) + 2,5-dichloro-4-oxohex-2-enedioate(2-)  (intracellular)
   Genes: ECO103_3684 or ECO103_4333
   KEGG R06835

4. R05511 (MNXR16163_i), EC 3.1.1.45
   H2O + cis-2-chloro-4-carboxylatomethylenebut-2-en-1,4-olide <-> H(+) + 2-chloromaleylacetate  (intracellular)
   Genes: ECO103_3684 or ECO103_4333
   KEGG R05511

5. Protoanemonin lactonohydrolase (MNXR41907_i), EC 3.1.1.45
   H2O + protoanemonin <-> H(+) + cis-Acetylacrylate  (intracellular)
   Genes: ECO103_3684 or ECO103_4333
   KEGG R05510

6. 2,3,5-trichlorodienelactone lactonohydrolase (MNXR61046_i), EC 3.1.1.45
   H2O + 2,3,5-Trichlorodienelactone <-> H(+) + 2,3,5-trichloromaleylacetic acid  (intracellular)
   Genes: ECO103_3684 or ECO103_4333
   KEGG R09136

7. benzene,NADH:oxygene 1,2-oxidoreductase (MNXR7517_i), EC 1.14.12.3
   H(+) + NADH(2-) + benzene + dioxygen <-> cis-1,2-dihydrobenzene-1,2-diol + NAD(+)  (intracellular)
   Genes: ECO103_3060 or ECO103_3062
   KEGG R03543

8. R05446 (MNXR16113_i), EC 1.14.13.-
   H2O + Cl(-) + 5-chlorohydroxyquinol + 2 NAD(+) <-> H(+) + 2 NADH(2-) + 2,5-dichloro-p-quinol + dioxygen  (intracellular)
   Genes: ECO103_3062
   KEGG R05446